heterolactic fermentation in Amedibacillus dolichus DSM 3991
Subsystem of Generated by homology with MetaCyc database (JunGeng/Microbiota-D3), a genome-scale metabolic model of Amedibacillus dolichus DSM 3991. It holds 10 reactions and 11 genes.

reaction | equation | compartment | EC | gene rule | PMID
L-LACTATE-DEHYDROGENASE-RXN: L-lactate dehydrogenase | (S)-lactate + NAD+ ⇌ NADH + H+ + pyruvate | system | 1.1.1.27 | EUBDOL_RS07780 | -
GLUCOKIN-RXN: glucokinase;alpha-D-glucopyranose 6-kinase;ATP:D-glucose 6-phosphotransferase;hexokinase | ATP + D-Glucose → ADP + D-glucose-6-phosphate + H+ | system | 2.7.1.1, 2.7.1.2 | EUBDOL_RS01695 | -
PGLUCISOM-RXN: phosphohexose isomerase;phosphoglucose isomerase;glucose-6-phosphate isomerase;Glucose-6-phosphate isomerase;glucose 6-phosphate isomerase | D-glucose-6-phosphate ⇌ beta-D-fructofuranose 6-phosphate | system | 5.3.1.9 | EUBDOL_RS07245 | -
GAPOXNPHOSPHN-RXN: glyceraldehyde-3-phosphate dehydrogenase;NAD-dependent glyceraldehyde-3-phosphate dehydrogenase;NAD+-dependent glyceraldehyde-3-phosphate dehydrogenase;glyceraldehyde 3-phosphate dehydrogenase | D-glyceraldehyde 3-phosphate + NAD+ + phosphate ⇌ 3-phospho-D-glyceroyl-phosphate + NADH + H+ | system | 1.2.1.12 | gap | -
PHOSGLYPHOS-RXN: phosphoglycerate kinase;3-phosphoglycerate kinase | ATP + 3-phospho-D-glycerate ⇌ ADP + 3-phospho-D-glyceroyl-phosphate | system | 2.7.2.3 | EUBDOL_RS09580 | -
FRUCTOKINASE-RXN: fructokinase;ATP:D-fructose 6-phosphotransferase;manno(fructo)kinase | ATP + beta-D-fructofuranose → ADP + beta-D-fructofuranose 6-phosphate + H+ | system | 2.7.1.4 | EUBDOL_RS01960 or EUBDOL_RS02530 | -
2PGADEHYDRAT-RXN: enolase;phosphoglycerate enolase;phosphopyruvate hydratase | 2-phospho-D-glycerate ⇌ phosphoenolpyruvate + H2O | system | 4.2.1.11 | eno | -
PEPDEPHOS-RXN: pyruvate kinase | ADP + phosphoenolpyruvate + H+ → ATP + pyruvate | system | 2.7.1.40 | pyk | -
RIBULP3EPIM-RXN: ribulose-phosphate 3-epimerase;ribulose phosphate 3-epimerase;pentose-5-phosphate 3-epimerase | D-ribulose 5-phosphate ⇌ D-xylulose 5-phosphate | system | 5.1.3.1 | rpe | -
PHOSACETYLTRANS-RXN: phosphate acetyltransferase;phosphotransacetylase | acetyl-CoA + phosphate ⇌ acetyl phosphate + CoA | system | 2.3.1.8 | pta or pta | -